One subsystem of AGORA2 Bacillus cereus AH187 F4810 72, a genome-scale metabolic model of Bacillus cereus AH187 F4810 72, version 2.01: 11 reactions and 15 genes.

- (R)-3-hydroxybutanoyl-CoA(4-) + NADP+ <=> Acetoacetyl-CoA + H+ + NADPH in the cytosol. (R)-3-Hydroxybutanoyl-CoA:NADP+ oxidoreductase, encoded by 6666666.58844.peg.1668. MetaNetX MNXR11014.
- Formate + NAD+ => CO2 + NADH in the cytosol. Formate Dehydrogenase (EC 1.2.1.2), encoded by (6666666.58844.peg.3768 or 6666666.58844.peg.943) or (6666666.58844.peg.3765 or 6666666.58844.peg.942). Rhea 15988; KEGG R00519; MetaNetX MNXR99475.
- Oxidized ferredoxin + 2 L-glutamate <=> 2-Oxoglutarate + Reduced ferredoxin + L-glutamine in the cytosol. glu-L[c]:ferredoxin oxidoreductase (transaminating) (EC 1.4.7.1), encoded by 405534.9.3860_5.peg. MetaNetX MNXR35431.
- CoA + H+ + L-malate <=> Acetyl-CoA + glyoxylate + H2O in the cytosol. Glyoxylate synthase, reversible (EC 2.3.3.9), encoded by 405534.9.1469_44.peg. MetaNetX MNXR3388.
- glyoxylate + H2O + NAD+ => 2 H+ + NADH + oxalate(2-) in the cytosol. Glyoxylate Oxidase, encoded by 6666666.58844.peg.1637 or 6666666.58844.peg.3749 or 6666666.58844.peg.3742. MetaNetX MNXR100304.
- glyoxylate + H+ + NADH => glycolate + NAD+ in the cytosol. Glycolate dehydrogenase (NAD) (EC 1.1.1.26), encoded by (6666666.58844.peg.5176 or 6666666.58844.peg.1770) and (6666666.58844.peg.5176 or 6666666.58844.peg.1770). MetaNetX MNXR2759.
- glycolate + O2 => glyoxylate + Hydrogen peroxide in the cytosol. Glycolate oxidase (EC 1.1.3.15), encoded by 6666666.58844.peg.1648. Rhea 25314; KEGG R00475; MetaNetX MNXR100338.
- glyoxylate + H+ + NADPH => glycolate + NADP+ in the cytosol. Glycolate Dehydrogenase (NADP) (EC 1.1.1.79), encoded by (6666666.58844.peg.5176 or 6666666.58844.peg.1770) and (6666666.58844.peg.5176 or 6666666.58844.peg.1770). Rhea 10995; KEGG R00465; MetaNetX MNXR100332.
- 2-phosphonatoglycolate(3-) + H2O => glycolate + phosphate in the cytosol. Phosphoglycolate Phosphatase (EC 3.1.3.18), encoded by 6666666.58844.peg.2513. MetaNetX MNXR4193.
- 2-Hydroxy-3-oxopropanoate + H+ + NADH => D-glycerate + NAD+ in the cytosol. tartronate semialdehyde reductase irreversible, encoded by 6666666.58844.peg.4334.
- 2-Hydroxy-3-oxopropanoate + H+ + NADPH <=> D-glycerate + NADP+ in the cytosol. tartronate semialdehyde reductase, NADP (EC 1.1.1.60), encoded by 6666666.58844.peg.4334. MetaNetX MNXR6034.

Genes: 6666666.58844.peg.1668, 6666666.58844.peg.3768, 6666666.58844.peg.943, 6666666.58844.peg.3765, 6666666.58844.peg.942, 405534.9.3860_5.peg, 6666666.58844.peg.1637, 6666666.58844.peg.3749, 6666666.58844.peg.3742, 405534.9.1469_44.peg, 6666666.58844.peg.5176, 6666666.58844.peg.1770, 6666666.58844.peg.1648, 6666666.58844.peg.2513, 6666666.58844.peg.4334

Subsystem: Glyoxylate and dicarboxylate metabolism